Reactions with no subsystem in Saccharomyces cerevisiae S288C (part 10 of 11)
Subsystem of The Consensus Genome-Scale Metabolic Model of Yeast (hongzhonglu/Unified_Yeast_GEMs_Database), a genome-scale metabolic model of Saccharomyces cerevisiae S288C. It holds 2000 reactions and 709 genes.

reaction | equation | compartment | EC | gene rule | PMID
cardiolipin (1-16:0, 2-18:1, 3-16:0, 4-18:1) [mitochondrial membrane] SLIME rxn | cardiolipin (1-16:0, 2-18:1, 3-16:0, 4-18:1) [mitochondrial membrane] -> 1.40796 cardiolipin backbone [mitochondrial membrane] + 0.512858 C16:0 chain [cytoplasm] + 0.564934 C18:1 chain [cytoplasm] | several | - | - | -
cardiolipin (1-16:0, 2-18:1, 3-16:1, 4-18:1) [mitochondrial membrane] SLIME rxn | cardiolipin (1-16:0, 2-18:1, 3-16:1, 4-18:1) [mitochondrial membrane] -> 1.40393 cardiolipin backbone [mitochondrial membrane] + 0.256429 C16:0 chain [cytoplasm] + 0.254413 C16:1 chain [cytoplasm] + 0.564934 C18:1 chain [cytoplasm] | several | - | - | -
cardiolipin (1-16:1, 2-18:1, 3-16:0, 4-16:1) [mitochondrial membrane] SLIME rxn | cardiolipin (1-16:1, 2-18:1, 3-16:0, 4-16:1) [mitochondrial membrane] -> 1.37789 cardiolipin backbone [mitochondrial membrane] + 0.256429 C16:0 chain [cytoplasm] + 0.508826 C16:1 chain [cytoplasm] + 0.282467 C18:1 chain [cytoplasm] | several | - | - | -
cardiolipin (1-16:1, 2-18:1, 3-16:1, 4-16:1) [mitochondrial membrane] SLIME rxn | cardiolipin (1-16:1, 2-18:1, 3-16:1, 4-16:1) [mitochondrial membrane] -> 1.37386 cardiolipin backbone [mitochondrial membrane] + 0.763239 C16:1 chain [cytoplasm] + 0.282467 C18:1 chain [cytoplasm] | several | - | - | -
cardiolipin (1-16:1, 2-18:1, 3-18:0, 4-16:1) [mitochondrial membrane] SLIME rxn | cardiolipin (1-16:1, 2-18:1, 3-18:0, 4-16:1) [mitochondrial membrane] -> 1.40594 cardiolipin backbone [mitochondrial membrane] + 0.508826 C16:1 chain [cytoplasm] + 0.284483 C18:0 chain [cytoplasm] + 0.282467 C18:1 chain [cytoplasm] | several | - | - | -
cardiolipin (1-16:1, 2-18:1, 3-18:1, 4-16:1) [mitochondrial membrane] SLIME rxn | cardiolipin (1-16:1, 2-18:1, 3-18:1, 4-16:1) [mitochondrial membrane] -> 1.40191 cardiolipin backbone [mitochondrial membrane] + 0.508826 C16:1 chain [cytoplasm] + 0.564934 C18:1 chain [cytoplasm] | several | - | - | -
cardiolipin (1-16:1, 2-18:1, 3-16:0, 4-18:1) [mitochondrial membrane] SLIME rxn | cardiolipin (1-16:1, 2-18:1, 3-16:0, 4-18:1) [mitochondrial membrane] -> 1.40594 cardiolipin backbone [mitochondrial membrane] + 0.256429 C16:0 chain [cytoplasm] + 0.254413 C16:1 chain [cytoplasm] + 0.564934 C18:1 chain [cytoplasm] | several | - | - | -
cardiolipin (1-16:1, 2-18:1, 3-16:1, 4-18:1) [mitochondrial membrane] SLIME rxn | cardiolipin (1-16:1, 2-18:1, 3-16:1, 4-18:1) [mitochondrial membrane] -> 1.40191 cardiolipin backbone [mitochondrial membrane] + 0.508826 C16:1 chain [cytoplasm] + 0.564934 C18:1 chain [cytoplasm] | several | - | - | -
cardiolipin (1-18:1, 2-18:1, 3-16:0, 4-16:1) [mitochondrial membrane] SLIME rxn | cardiolipin (1-18:1, 2-18:1, 3-16:0, 4-16:1) [mitochondrial membrane] -> 1.40594 cardiolipin backbone [mitochondrial membrane] + 0.256429 C16:0 chain [cytoplasm] + 0.254413 C16:1 chain [cytoplasm] + 0.564934 C18:1 chain [cytoplasm] | several | - | - | -
cardiolipin (1-18:1, 2-18:1, 3-16:1, 4-16:1) [mitochondrial membrane] SLIME rxn | cardiolipin (1-18:1, 2-18:1, 3-16:1, 4-16:1) [mitochondrial membrane] -> 1.40191 cardiolipin backbone [mitochondrial membrane] + 0.508826 C16:1 chain [cytoplasm] + 0.564934 C18:1 chain [cytoplasm] | several | - | - | -
cardiolipin (1-18:1, 2-18:1, 3-18:0, 4-16:1) [mitochondrial membrane] SLIME rxn | cardiolipin (1-18:1, 2-18:1, 3-18:0, 4-16:1) [mitochondrial membrane] -> 1.434 cardiolipin backbone [mitochondrial membrane] + 0.254413 C16:1 chain [cytoplasm] + 0.284483 C18:0 chain [cytoplasm] + 0.564934 C18:1 chain [cytoplasm] | several | - | - | -
cardiolipin (1-18:1, 2-18:1, 3-18:1, 4-16:1) [mitochondrial membrane] SLIME rxn | cardiolipin (1-18:1, 2-18:1, 3-18:1, 4-16:1) [mitochondrial membrane] -> 1.42997 cardiolipin backbone [mitochondrial membrane] + 0.254413 C16:1 chain [cytoplasm] + 0.8474 C18:1 chain [cytoplasm] | several | - | - | -
cardiolipin (1-18:1, 2-18:1, 3-16:0, 4-18:1) [mitochondrial membrane] SLIME rxn | cardiolipin (1-18:1, 2-18:1, 3-16:0, 4-18:1) [mitochondrial membrane] -> 1.434 cardiolipin backbone [mitochondrial membrane] + 0.256429 C16:0 chain [cytoplasm] + 0.8474 C18:1 chain [cytoplasm] | several | - | - | -
cardiolipin (1-18:1, 2-18:1, 3-16:1, 4-18:1) [mitochondrial membrane] SLIME rxn | cardiolipin (1-18:1, 2-18:1, 3-16:1, 4-18:1) [mitochondrial membrane] -> 1.42997 cardiolipin backbone [mitochondrial membrane] + 0.254413 C16:1 chain [cytoplasm] + 0.8474 C18:1 chain [cytoplasm] | several | - | - | -
cardiolipin (1-16:0, 2-16:1, 3-18:1, 4-18:1) [mitochondrial membrane] SLIME rxn | cardiolipin (1-16:0, 2-16:1, 3-18:1, 4-18:1) [mitochondrial membrane] -> 1.40393 cardiolipin backbone [mitochondrial membrane] + 0.256429 C16:0 chain [cytoplasm] + 0.254413 C16:1 chain [cytoplasm] + 0.564934 C18:1 chain [cytoplasm] | several | - | - | -
cardiolipin (1-16:1, 2-16:1, 3-18:1, 4-18:1) [mitochondrial membrane] SLIME rxn | cardiolipin (1-16:1, 2-16:1, 3-18:1, 4-18:1) [mitochondrial membrane] -> 1.40191 cardiolipin backbone [mitochondrial membrane] + 0.508826 C16:1 chain [cytoplasm] + 0.564934 C18:1 chain [cytoplasm] | several | - | - | -
cardiolipin (1-18:0, 2-16:1, 3-18:1, 4-18:1) [mitochondrial membrane] SLIME rxn | cardiolipin (1-18:0, 2-16:1, 3-18:1, 4-18:1) [mitochondrial membrane] -> 1.43198 cardiolipin backbone [mitochondrial membrane] + 0.254413 C16:1 chain [cytoplasm] + 0.284483 C18:0 chain [cytoplasm] + 0.564934 C18:1 chain [cytoplasm] | several | - | - | -
cardiolipin (1-18:1, 2-16:1, 3-18:1, 4-18:1) [mitochondrial membrane] SLIME rxn | cardiolipin (1-18:1, 2-16:1, 3-18:1, 4-18:1) [mitochondrial membrane] -> 1.42997 cardiolipin backbone [mitochondrial membrane] + 0.254413 C16:1 chain [cytoplasm] + 0.8474 C18:1 chain [cytoplasm] | several | - | - | -
cardiolipin (1-16:0, 2-18:1, 3-18:1, 4-18:1) [mitochondrial membrane] SLIME rxn | cardiolipin (1-16:0, 2-18:1, 3-18:1, 4-18:1) [mitochondrial membrane] -> 1.43198 cardiolipin backbone [mitochondrial membrane] + 0.256429 C16:0 chain [cytoplasm] + 0.8474 C18:1 chain [cytoplasm] | several | - | - | -
cardiolipin (1-16:1, 2-18:1, 3-18:1, 4-18:1) [mitochondrial membrane] SLIME rxn | cardiolipin (1-16:1, 2-18:1, 3-18:1, 4-18:1) [mitochondrial membrane] -> 1.42997 cardiolipin backbone [mitochondrial membrane] + 0.254413 C16:1 chain [cytoplasm] + 0.8474 C18:1 chain [cytoplasm] | several | - | - | -
Cytochrome c apocytochrome-c-lyase | Cytochrome c <-> ferroheme b + Apocytochrome c | mitochondrion | 4.4.1.17, 4.4.1.- | CYC3 [YAL039C] or CYT2 [YKL087C] | -
(R)-Acetoin:NAD+ oxidoreductase | (R)-acetoin + NAD <-> H+ + NADH + diacetyl | cytoplasm | 1.1.1.303 | BDH2 [YAL061W] | -
ADP-ribose 1''-phosphate phosphatase (EC 3.1.3.84) (EC 3.2.2.-) ([Protein ADP-ribosylglutamate] hydrolase) | H2O + ADP-D-ribose 1''-phosphate <-> phosphate + ADP-ribose | cytoplasm | 3.1.3.84, 3.2.2.- | POA1 [YBR022W] or PDL32 [YMR087W] | -
ADP-ribose pyrophosphatase (EC 3.6.1.13) (ADP-ribose diphosphatase) (ADP-ribose phosphohydrolase) (Adenosine diphosphoribose pyrophosphatase) (ADPR-PPase) | H2O + ADP-ribose <-> AMP + 2 H+ + D-ribofuranose 5-phosphate | cytoplasm | 3.6.1.13 | YSA1 [YBR111C] | -
ADP-ribose transport | ADP-ribose [cytoplasm] <-> ADP-ribose [nucleus] | several | - | - | -
oxalate:CoA ligase (AMP-forming) | ATP + CoA + Oxalate <-> AMP + diphosphate + Oxalyl-CoA | peroxisome | 6.-.-.- | PCS60 [YBR222C] | -
P-type cation-transporting ATPase (EC 3.6.3.3) (Cadmium resistance protein 2) (Cadmium-translocating P-type ATPase) (Cd(2+)-exporting ATPase) | ATP [cytoplasm] + H2O [cytoplasm] + cadmium(2+) [cytoplasm] -> ADP [cytoplasm] + H+ [cytoplasm] + phosphate [cytoplasm] + cadmium(2+) [extracellular] | several | 3.6.3.3 | PCA1 [YBR295W] | -
Probable ATP-dependent permease | cholesterol [endoplasmic reticulum] <-> cholesterol [endoplasmic reticulum membrane] | several | - | ADP1 [YCR011C] | -
Putative aryl-alcohol dehydrogenase AAD3 (EC 1.1.1.-) | NAD + 3-chlorobenzyl alcohol <-> H+ + NADH + 3-chlorobenzaldehyde | cytoplasm | 1.1.1.- | AAD14 [YNL331C] or AAD15 [YOL165C] or YPL088W | -
Putative aryl-alcohol dehydrogenase AAD3 (EC 1.1.1.-) | NAD + 3-hydroxybenzyl alcohol <-> H+ + NADH + 3-hydroxybenzaldehyde | cytoplasm | 1.1.1.- | AAD14 [YNL331C] or AAD15 [YOL165C] or YPL088W | -
Putative aryl-alcohol dehydrogenase AAD3 (EC 1.1.1.-) | NAD + 3-methylbenzyl alcohol <-> H+ + NADH + 3-methylbenzaldehyde | cytoplasm | 1.1.1.- | AAD14 [YNL331C] or AAD15 [YOL165C] or YPL088W or Aspergillus_nidulans@Seq_2958 | -
Putative aryl-alcohol dehydrogenase AAD3 (EC 1.1.1.-) | NAD + 4-isopropylbenzyl alcohol <-> H+ + NADH + p-cumic aldehyde | cytoplasm | 1.1.1.- | AAD14 [YNL331C] or AAD15 [YOL165C] or YPL088W | -
Putative aryl-alcohol dehydrogenase AAD3 (EC 1.1.1.-) | NAD + 4-methylbenzyl alcohol <-> H+ + NADH + 4-methylbenzaldehyde | cytoplasm | 1.1.1.- | AAD14 [YNL331C] or AAD15 [YOL165C] or YPL088W or Aspergillus_nidulans@Seq_2958 | -
Benzyl alcohol:NAD+ oxidoreductase | NAD + benzyl alcohol <-> H+ + NADH + benzaldehyde | cytoplasm | 1.1.1.- | AAD14 [YNL331C] or AAD15 [YOL165C] or YPL088W or Aspergillus_nidulans@Seq_2958 | -
D-Mannitol:NAD+ 2-oxidoreductase | NAD + Mannitol <-> D-fructose + H+ + NADH | cytoplasm | 1.1.1.- | MAN2 [YNR073C] or yHMPu5000035651_Torulaspora_microellipsoides@Seq_1084 or yHMPu5000035651_Torulaspora_microellipsoides@Seq_4234 or yHMPu5000035651_Torulaspora_microellipsoides@Seq_4629 or Arthrobotrys_oligospora@Seq_1096 or yHMPu5000034897_Ogataea_glucozyma@Seq_4971 or Arxula_adeninivorans@Seq_4646 or yHMPu5000034660_Diddensiella_caesifluorescens@Seq_5782 or yHMPu5000034613_Saturnispora_serradocipensis@Seq_1769 or Metschnikowia_bowlesiae@Seq_3761 or Lachancea_waltii@Seq_105 or yHMPu5000034885_Ogataea_zsoltii@Seq_3009 or yHMPu5000035011_Candida_pyralidae@Seq_3854 or yHMPu5000034748_Lipomyces_oligophaga@Seq_775 or Metschnikowia_santaceciliae@Seq_2763 or yHMPu5000034754_Lipomyces_arxii@Seq_5868 or yHMPu5000035651_Torulaspora_microellipsoides@Seq_1666 or Spathaspora_arborariae@Seq_5108 or yHMPu5000034952_Citeromyces_siamensis@Seq_9282 | -
Probable metabolite transport protein YBR241C | D-fructose [cytoplasm] <-> D-fructose [vacuole] | several | - | VVS1 [YBR241C] or VPS73 [YGL104C] | -
ATP:D-fructose 6-phosphotransferase | ATP + D-fructose -> ADP + H+ + beta-D-Fructose 6-phosphate | cytoplasm | 2.7.1.1 | NGK1 [YLR446W] | -
sucrose glucohydrolase | H2O + sucrose <-> D-fructose + D-glucose | cytoplasm | 3.2.1.10 | IMA2 [YOL157C] or yHMPu5000034749_Lipomyces_mesembrius@Seq_187 or yHMPu5000034761_Lipomyces_lipofer@Seq_483 or Lipomyces_starkeyi@Seq_8594 or yHMPu5000034950_Citeromyces_hawaiiensis@Seq_1909 or Lipomyces_starkeyi@Seq_4367 or yHMPu5000034761_Lipomyces_lipofer@Seq_5342 or yHMPu5000034749_Lipomyces_mesembrius@Seq_1020 or Arthrobotrys_oligospora@Seq_1534 or yHMPu5000034760_Lipomyces_kononenkoae@Seq_5795 or yHMPu5000034761_Lipomyces_lipofer@Seq_2576 or yHMPu5000034675_Blastobotrys_mokoenaii@Seq_4360 or Kuraishia_capsulata@Seq_12 or yHMPu5000035674_Kregervanrija_delftensis@Seq_1300 or yHMPu5000041678_Debaryomyces_prosopidis@Seq_3265 or yHMPu5000034754_Lipomyces_arxii@Seq_4260 or yHMPu5000034761_Lipomyces_lipofer@Seq_2248 or yHMPu5000034761_Lipomyces_lipofer@Seq_1374 or Metschnikowia_arizonensis@Seq_4652 or yHMPu5000034761_Lipomyces_lipofer@Seq_981 or Metschnikowia_cerradonensis@Seq_2033 or Metschnikowia_cerradonensis@Seq_2312 or yHMPu5000026142_Citeromyces_matritensis@Seq_1149 or yHMPu5000026137_Ambrosiozyma_ambrosiae@Seq_2433 or Metschnikowia_hamakuensis@Seq_5036 or Lipomyces_starkeyi@Seq_89 or yHMPu5000034952_Citeromyces_siamensis@Seq_9979 or Botrytis_cinerea@Seq_10177 or Metschnikowia_ipomoeae@Seq_5124 or Lipomyces_starkeyi@Seq_958 or yHMPu5000034952_Citeromyces_siamensis@Seq_674 | -
glucose transport, vacuolar | D-glucose [cytoplasm] <-> D-glucose [vacuole] | several | - | VVS1 [YBR241C] or VPS73 [YGL104C] | -
ATP:D-glucose 6-phosphotransferase | ATP + D-glucose -> ADP + D-glucose 6-phosphate | cytoplasm | 2.7.1.1 | EMI2 [YDR516C] | -
Isomaltose 6-alpha-D-glucanohydrolase | H2O + Isomaltose <-> D-glucose + alpha-D-Glucose | cytoplasm | 3.2.1.10 | IMA2 [YOL157C] or yHMPu5000034862_Zygotorulaspora_florentina@Seq_4058 or yHMPu5000034673_Blastobotrys_nivea@Seq_2167 or yHMPu5000034761_Lipomyces_lipofer@Seq_2576 or yHMPu5000034675_Blastobotrys_mokoenaii@Seq_4360 or Metschnikowia_arizonensis@Seq_4652 or yHMPu5000034761_Lipomyces_lipofer@Seq_981 or yHMPu5000041678_Debaryomyces_prosopidis@Seq_3265 or Metschnikowia_cerradonensis@Seq_2033 or yHMPu5000026152_Torulaspora_franciscae@Seq_1367 or Metschnikowia_cerradonensis@Seq_2312 or yHMPu5000026142_Citeromyces_matritensis@Seq_1149 or yHMPu5000026137_Ambrosiozyma_ambrosiae@Seq_2433 or Metschnikowia_hamakuensis@Seq_5036 or Lipomyces_starkeyi@Seq_89 or yHMPu5000034952_Citeromyces_siamensis@Seq_9979 or Lipomyces_starkeyi@Seq_8594 or Metschnikowia_ipomoeae@Seq_5124 or yHMPu5000034754_Lipomyces_arxii@Seq_687 or Lipomyces_starkeyi@Seq_4367 or Lipomyces_starkeyi@Seq_958 or yHMPu5000034946_Ambrosiozyma_oregonensis@Seq_1769 or yHMPu5000034749_Lipomyces_mesembrius@Seq_1020 or yHMPu5000034952_Citeromyces_siamensis@Seq_674 | -
Dextrin 6-alpha-D-glucanohydrolase | 2 H2O + Dextrin <-> 2 D-glucose | cytoplasm | 3.2.1.10 | IMA2 [YOL157C] | -
beta-glucosidase (methyl-alpha-D-glucoside) | H2O + methyl alpha-D-glucopyranoside <-> D-glucose + methanol | cytoplasm | 3.2.1.21 | - | -
Lactose galactohydrolase | D-galactose + D-glucose -> H2O + lactose | cytoplasm | 3.2.1.108, 3.2.1.23 | Arxula_adeninivorans@Seq_5367 or yHMPu5000034673_Blastobotrys_nivea@Seq_6825 or yHMPu5000034671_Blastobotrys_peoriensis@Seq_2677 or yHMPu5000035665_Middelhovenomyces_tepae@Seq_3949 or Lipomyces_starkeyi@Seq_5389 or Aspergillus_nidulans@Seq_9981 or Candida_versatilis@Seq_2648 or Sclerotinia_sclerotiorum@Seq_5697 or Lipomyces_starkeyi@Seq_5342 or yHMPu5000034673_Blastobotrys_nivea@Seq_4688 or yHMPu5000034673_Blastobotrys_nivea@Seq_4341 or yHMPu5000034754_Lipomyces_arxii@Seq_7794 or yHMPu5000034902_Ogataea_minuta@Seq_1591 or Aspergillus_nidulans@Seq_7129 or yHMPu5000034754_Lipomyces_arxii@Seq_5517 or yHMPu5000034754_Lipomyces_arxii@Seq_2000 or yHMPu5000034754_Lipomyces_arxii@Seq_4965 or yHMPu5000035665_Middelhovenomyces_tepae@Seq_5608 or Fusarium_graminearum@Seq_10472 or yHMPu5000034674_Blastobotrys_muscicola@Seq_3419 or Aspergillus_nidulans@Seq_3771 or Botrytis_cinerea@Seq_200 or Aspergillus_nidulans@Seq_9781 or yHMPu5000034670_Blastobotrys_proliferans@Seq_558 or yHMPu5000034670_Blastobotrys_proliferans@Seq_4000 or yHMPu5000034667_Blastobotrys_serpentis@Seq_284 or yHMPu5000034673_Blastobotrys_nivea@Seq_5425 or yHMPu5000034673_Blastobotrys_nivea@Seq_3651 or yHMPu5000034673_Blastobotrys_nivea@Seq_6857 | -
MNXR115736 | H2O + lactose -> D-glucose + beta-D-galactose | cytoplasm | 3.2.1.108, 3.2.1.23 | yHMPu5000034673_Blastobotrys_nivea@Seq_6825 or Botrytis_cinerea@Seq_200 | -
Methanol diffusion | methanol [cytoplasm] <-> methanol [extracellular] | several | - | - | -
ATP:alpha-D-glucose 6-phosphotransferase | ATP + alpha-D-Glucose -> ADP + H+ + alpha-D-Glucose 6-phosphate | cytoplasm | 2.7.1.1 | NGK1 [YLR446W] | -
alpha-D-Glucose 6-phosphate ketol-isomerase | alpha-D-Glucose 6-phosphate <-> beta-D-Glucose 6-phosphate | cytoplasm | 5.1.3.15 | YMR099C | -
"beta-D-Glucose 1-phosphate 1,6-phosphomutase" | beta-D-glucose 1-phosphate <-> beta-D-Glucose 6-phosphate | cytoplasm | 5.4.2.6 | yHMPu5000034902_Ogataea_minuta@Seq_3089 | -
Oligo-1,6-glucosidase IMA2 (EC 3.2.1.10) (Alpha-glucosidase) (Isomaltase 2) | H2O + Starch <-> 2 alpha-D-Glucose | cytoplasm | 3.2.1.10 | IMA2 [YOL157C] | -
"alpha,alpha-trehalose:phosphate alpha-D-glucosyltransferase" | phosphate + trehalose <-> D-glucose 1-phosphate + alpha-D-Glucose | cytoplasm | 2.4.1.231 | Fusarium_graminearum@Seq_8280 | -
D-glucose 1-phosphate transport via diffusion | D-glucose 1-phosphate [extracellular] <-> D-glucose 1-phosphate [cytoplasm] | several | - | - | -
4a-hydroxytetrahydrobiopterin hydro-lyase | 4a-Hydroxytetrahydrobiopterin <-> H2O + Dihydrobiopterin | mitochondrion | 4.2.1.96 | MCO14 [YHL018W] | -
superoxide:superoxide oxidoreductase | 2 H+ + 2 superoxide <-> hydrogen peroxide + oxygen | mitochondrion | 1.15.1.1 | SOD2 [YHR008C] | -
2-Deoxy-D-glucose 6-phosphate phosphohydrolase | H2O + 2-deoxy-D-glucose 6-phosphate <-> phosphate + 2-deoxy-D-glucose | cytoplasm | 3.1.3.68 | GPP1 [YIL053W] | -
Zinc transporter YKE4 | Zn(2+) [mitochondrion] <-> Zn(2+) [vacuole] | several | - | ZRC1 [YMR243C] | -
NADH:ferricytochrome-b5 oxidoreductase | NADH + 2 Ferricytochrome b5 <-> H+ + NAD + 2 Ferrocytochrome b5 | endoplasmic reticulum | 1.6.2.2 | CBR1 [YIL043C] or PGA3 [YML125C] | -
NADH-cytochrome b5 reductase 1 (EC 1.6.2.2) (Microsomal cytochrome b reductase) (P35) | NADH + 2 Ferricytochrome b5 <-> H+ + NAD + 2 Ferrocytochrome b5 | mitochondrion | 1.6.2.2 | CBR1 [YIL043C] or MCR1 [YKL150W] or PGA3 [YML125C] | -
Glutathione S-transferase 1 (EC 2.5.1.18) (GST-I) | glutathione + RX <-> HX + R-S-glutathione | mitochondrion | 2.5.1.18 | GTT2 [YLL060C] | -
Glutathione S-transferase omega-like 2 (EC 2.5.1.18) (Extracellular mutant protein 4) (Glutathione-dependent dehydroascorbate reductase) (EC 1.8.5.1) | RX + glutathione <-> HX + R-S-glutathione | peroxisome | 2.5.1.18 | GTO1 [YGR154C] | -
Glutathione S-transferase omega-like 2 (EC 2.5.1.18) (Extracellular mutant protein 4) (Glutathione-dependent dehydroascorbate reductase) (EC 1.8.5.1) | 2 glutathione + dehydroascorbate <-> glutathione disulfide + ascorbate | peroxisome | 2.5.1.18, 1.8.5.1 | GTO1 [YGR154C] | -
4-nitrophenyl phosphate phosphohydrolase | H2O + 4-nitrophenyl phosphate <-> H+ + phosphate + 4-nitrophenol | cytoplasm | 3.1.3.41 | PHO13 [YDL236W] | -
ATP:alpha-D-galactose 1-phosphotransferase | ATP + alpha-D-Galactose -> ADP + alpha-D-galactose 1-phosphate + H+ | cytoplasm | - | GAL1 [YBR020W] | -
3-Hydroxy-2-methylpropanoyl-CoA hydrolase | H2O + 3-hydroxy-2-methylpropanoyl-CoA <-> CoA + H+ + 3-hydroxy-2-methylpropanoate | mitochondrion | 3.1.2.4 | EHD3 [YDR036C] | -
Sodium transport ATPase 5 (EC 3.6.3.7) | ATP [cytoplasm] + H2O [cytoplasm] + sodium [cytoplasm] -> ADP [cytoplasm] + H+ [cytoplasm] + phosphate [cytoplasm] + sodium [extracellular] | several | 3.6.3.7 | ENA1 [YDR040C] | -
Broad-range acid phosphatase DET1 (EC 3.1.3.-) (Decreased ergosterol transport protein 1) | ATP [cytoplasm] + H2O [cytoplasm] + sterols [extracellular] <-> ADP [cytoplasm] + H+ [cytoplasm] + phosphate [cytoplasm] + sterols [cytoplasm] | several | 3.1.3.- | DET1 [YDR051C] or YOL075C | -
2-phenylacetamide amidohydrolase | H2O + 2-Phenylacetamide <-> ammonium + phenylacetic acid | cytoplasm | 3.5.1.4 | AMD2 [YDR242W] | -
R06790 | H+ + phenylacetic acid -> 4-hydroxyphenyl acetate | cytoplasm | - | - | -
Indole-3-acetamide amidohydrolase | H2O + (Indol-3-yl)acetamide <-> ammonium + indole-3-acetate | cytoplasm | 3.5.1.4 | AMD2 [YDR242W] | -
indole-3-acetate transport | indole-3-acetate [cytoplasm] <-> indole-3-acetate [mitochondrion] | several | - | - | -
Monocarboxylic acid amide amidohydrolase | H2O + Monocarboxylic acid amide <-> ammonium + Carboxylate | cytoplasm | 3.5.1.4 | AMD2 [YDR242W] | -
Probable amidase (EC 3.5.1.4) | ammonium + Acrylic acid <-> H2O + Acrylamide | cytoplasm | 3.5.1.4 | AMD2 [YDR242W] | -
Acylamide aminohydrolase | H2O + Benzamide <-> ammonium + Benzoate | cytoplasm | 3.5.1.4 | AMD2 [YDR242W] | -
Phosphatidylinositol N-acetylglucosaminyltransferase subunit GPI19 (GPI-GlcNAc transferase complex subunit GPI19) (GPI-GnT subunit GPI19) (EC 2.4.1.198) | UDP-N-acetyl-alpha-D-glucosamine + 1-phosphatidyl-1D-myo-inositol <-> H+ + UDP + G00143 | endoplasmic reticulum | 2.4.1.198 | GPI19 [YDR437W] and GPI1 [YGR216C] and GPI15 [YNL038W] and GPI2 [YPL076W] and SPT14 [YPL175W] and ERI1 [YPL096C-A] | -
Alpha-1,3/1,6-mannosyltransferase ALG2 (EC 2.4.1.132) (EC 2.4.1.257) (Asparagine-linked glycosylation protein 2) (GDP-Man:Man(1)GlcNAc(2)-PP-Dol alpha-1,3-mannosyltransferase) (GDP-Man:Man(1)GlcNAc(2)-PP-dolichol mannosyltransferase) (GDP-Man:Man(2)GlcNAc(2)-PP-Dol alpha-1,6-mannosyltransferase) | GDP-alpha-D-mannose + G00003 <-> H+ + GDP + G00004 | endoplasmic reticulum | 2.4.1.132, 2.4.1.257 | ALG2 [YGL065C] | -
GDP-D-mannose:D-Man-alpha-(1->3)-D-Man-beta-(1->4)-D-GlcNAc-beta-(1->4)-D-GlcNAc-diphosphodolichol alpha-6-mannosyltransferase | GDP-alpha-D-mannose + G00004 <-> H+ + GDP + G00005 | endoplasmic reticulum | 2.4.1.132, 2.4.1.257 | ALG2 [YGL065C] | -
GDP-mannose:glycolipid 1,2-alpha-D-mannosyltransferase | 2 GDP-alpha-D-mannose + G00005 <-> 2 H+ + 2 GDP + G10526 | endoplasmic reticulum | 2.4.1.131 | ALG11 [YNL048W] | -
GDP-mannose:glycolipid 1,2-alpha-D-mannosyltransferase | 2 GDP-alpha-D-mannose + G10526 <-> 2 H+ + 2 GDP + G00006 | endoplasmic reticulum | 2.4.1.131 | ALG11 [YNL048W] | -
2-O-(6-phospho-alpha-D-mannosyl)-D-glycerate 6-phosphomannohydrolase | H2O + 2-O-(6-phospho-alpha-D-mannosyl)-D-glycerate -> D-mannose 6-phosphate + D-Glycerate | vacuole | 3.2.1.24 | AMS1 [YGL156W] | -
D-mannose 6-phosphate transport | D-mannose 6-phosphate [cytoplasm] <-> D-mannose 6-phosphate [vacuole] | several | - | - | -
Alpha-mannosidase (EC 3.2.1.24) (Alpha-D-mannoside mannohydrolase) | H2O + alpha-D-mannoside -> alpha-D-mannopyranose + non glycosylated sugar acceptor | vacuole | 3.2.1.24 | AMS1 [YGL156W] | -
nitric oxide, NADPH2:oxygen oxidoreductase | NADH + 2 oxygen + 2 nitric oxide -> H+ + NAD + 2 nitrate | cytoplasm | 1.14.12.17 | YHB1 [YGR234W] | -
nitrate transport via diffusion (extracellular to periplasm) | nitrate [cytoplasm] <-> nitrate [extracellular] | several | - | - | -
Flavohemoprotein (EC 1.14.12.17) (Flavohemoglobin) (Hemoglobin-like protein) (Nitric oxide dioxygenase) (NO oxygenase) (NOD) | NADPH + 2 oxygen + 2 nitric oxide -> H+ + NADP(+) + 2 nitrate | cytoplasm | 1.14.12.17 | YHB1 [YGR234W] | -
Putative lipoate-protein ligase A (EC 6.3.1.20) (Altered inheritance rate of mitochondria protein 22) | ATP + H+ + (R)-Lipoate -> diphosphate + Lipoyl-AMP | cytoplasm | 6.3.1.20 | AIM22 [YJL046W] | -
[lipoyl-carrier protein]-L-lysine:lipoate ligase (AMP-forming) | ATP + (R)-Lipoate + Apoprotein -> AMP + diphosphate + Protein N6-(lipoyl)lysine | cytoplasm | 6.3.1.20 | AIM22 [YJL046W] | -
nucleoside-triphosphate diphosphohydrolase | H2O + ribonucleoside 5'-triphosphate -> diphosphate + H+ + ribonucleoside 5'-phosphate | cytoplasm | 3.6.1.9 | HAM1 [YJR069C] | -
Inosine triphosphate pyrophosphatase (ITPase) (Inosine triphosphatase) (EC 3.6.1.9) (Hydroxylaminopurine sensitivity protein 1) (Non-canonical purine NTP pyrophosphatase) (Non-standard purine NTP pyrophosphatase) (Nucleoside-triphosphate diphosphatase) (Nucleoside-triphosphate pyrophosphatase) (NTPase) | H2O + 2'-deoxyribonucleoside 5'-triphosphate <-> diphosphate + H+ + 2'-deoxyribonucleoside 5'-phosphate | cytoplasm | 3.6.1.9 | HAM1 [YJR069C] | -
superoxide:superoxide oxidoreductase | 2 H+ + 2 superoxide <-> hydrogen peroxide + oxygen | cytoplasm | 1.15.1.1 | SOD1 [YJR104C] | -
acyl-CoA:sn-glycerol-3-phosphate 1-O-acyltransferase | Acyl-CoA + 1-acyl-sn-glycerol 3-phosphate <-> CoA + 1,2-diacyl-sn-glycerol 3-phosphate | endoplasmic reticulum | 2.3.1.51 | ECM18 [YDR125C] or LOA1 [YPR139C] | -
diphthine:ammonia ligase (AMP-forming) | ammonium + ATP + Peptide diphthine -> AMP + diphosphate + H+ + Peptide diphthamide | cytoplasm | 6.3.1.14 | DPH6 [YLR143W] | -
8-oxo-dGTP diphosphohydrolase | H+ + H2O + 8-oxo-dGTP <-> diphosphate + 8-oxo-dGMP | peroxisome | 3.6.1.55 | PCD1 [YLR151C] | -
ATP:D-fructose 6-phosphotransferase | ATP + beta-D-Fructose -> ADP + H+ + beta-D-Fructose 6-phosphate | cytoplasm | 2.7.1.1 | NGK1 [YLR446W] | -
D-Glyceraldehyde:NAD+ oxidoreductase | D-glyceraldehyde + H2O + NAD <-> 2 H+ + NADH + D-Glycerate | cytoplasm | 1.2.1.3 | HFD1 [YMR110C] | -
"(R,R)-tartrate carboxy-lyase (D-glycerate-forming)" | H+ + (2R,3R)-tartrate <-> CO2 + D-Glycerate | cytoplasm | 4.1.1.73 | Fusarium_graminearum@Seq_9858 or Stagonospora_nodorum@Seq_2623 | -
Indole-3-acetaldehyde:NAD+ oxidoreductase | H2O + indol-3-ylacetaldehyde + NAD -> 2 H+ + indole-3-acetate + NADH | cytoplasm | 1.2.1.3 | HFD1 [YMR110C] or yHMPu5000035268_Wickerhamomyces_hampshirensis@Seq_4803 or yHMPu5000034952_Citeromyces_siamensis@Seq_7735 | -
2-Propyn-1-al:NAD+ oxidoreductase | H2O + NAD + 2-Propynal <-> 2 H+ + NADH + Propynoate | cytoplasm | 1.2.1.3 | HFD1 [YMR110C] | -
D-Glucuronolactone:NAD+ oxidoreductase | 2 H2O + NAD + D-Glucuronolactone <-> 3 H+ + NADH + D-Glucarate | cytoplasm | 1.2.1.3 | HFD1 [YMR110C] | -
4-Trimethylammoniobutanal:NAD+ 1-oxidoreductase; 4-Trimethylammoniobutanal:NAD+ oxidoreductase | H2O + NAD + 4-Trimethylammoniobutanal <-> H+ + NADH + 4-Trimethylammoniobutanoate | cytoplasm | 1.2.1.3 | HFD1 [YMR110C] | -
(S)-Methylmalonate semialdehyde:NAD+ oxidoreductase | H2O + NAD + (S)-Methylmalonate semialdehyde <-> 2 H+ + NADH + Methylmalonate | cytoplasm | 1.2.1.3 | HFD1 [YMR110C] | -
Imidazole acetaldehyde:NAD+ oxidoreductase | H2O + NAD + Imidazole-4-acetaldehyde <-> H+ + NADH + Imidazole-4-acetate | cytoplasm | 1.2.1.3 | HFD1 [YMR110C] | -
3alpha,7alpha-Dihydroxy-5beta-cholestan-26-al:NAD+ oxidoreductase | H2O + NAD + 3alpha,7alpha-Dihydroxy-5beta-cholestan-26-al <-> 2 H+ + NADH + 3alpha,7alpha-Dihydroxy-5beta-cholestanate | cytoplasm | 1.2.1.3 | HFD1 [YMR110C] | -
5-Hydroxyindoleacetaldehyde:NAD+ oxidoreductase | H2O + NAD + 5-Hydroxyindoleacetaldehyde <-> H+ + NADH + 5-Hydroxyindoleacetate | cytoplasm | 1.2.1.3 | HFD1 [YMR110C] | -
N4-Acetylaminobutanal:NAD+ oxidoreductase | H2O + NAD + N4-Acetylaminobutanal <-> 2 H+ + NADH + 4-Acetamidobutanoate | cytoplasm | 1.2.1.3 | HFD1 [YMR110C] or yHMPu5000035268_Wickerhamomyces_hampshirensis@Seq_4803 or Stagonospora_nodorum@Seq_5750 or yHMPu5000034952_Citeromyces_siamensis@Seq_7735 | -
Fatty aldehyde dehydrogenase HFD1 (EC 1.2.1.3) | H2O + trans-3-Chloroallyl aldehyde <-> 2 H+ + trans-3-Chloroacrylic acid | cytoplasm | 1.2.1.3 | HFD1 [YMR110C] | -
Fatty aldehyde dehydrogenase HFD1 (EC 1.2.1.3) | H2O + cis-3-Chloroallyl aldehyde <-> 2 H+ + cis-3-Chloroacrylic acid | cytoplasm | 1.2.1.3 | HFD1 [YMR110C] | -
Chloroacetaldehyde:NAD+ oxidoreductase | H2O + NAD + Chloroacetaldehyde <-> H+ + NADH + Chloroacetic acid | cytoplasm | 1.2.1.3 | HFD1 [YMR110C] | -
Aldehyde:NAD+ oxidoreductase | H2O + NAD + Perillyl aldehyde <-> H+ + NADH + Perillic acid | cytoplasm | 1.2.1.3 | HFD1 [YMR110C] | -
farnesal:NAD+ oxidoreductase | H2O + NAD + 2-trans,6-trans-Farnesal <-> H+ + NADH + Farnesoic acid | cytoplasm | 1.2.1.3 | HFD1 [YMR110C] | -
Probable phospholipid-transporting ATPase DNF3 (EC 3.6.3.1) (Aminophospholipid translocase) (APT) (Phospholipid translocase) (PLT) | H2O [endoplasmic reticulum membrane] + ATP [endoplasmic reticulum membrane] + phospholipid [endoplasmic reticulum membrane] -> H+ [endoplasmic reticulum membrane] + phosphate [endoplasmic reticulum membrane] + phospholipid [Golgi membrane] + ADP [endoplasmic reticulum membrane] | several | 3.6.3.1 | DNF3 [YMR162C] | -
Putative esterase YMR210W (EC 3.1.1.-) | H2O + 1-oleoyl-sn-glycerol -> glycerol + H+ + oleate | cytoplasm | 3.1.1.- | MGL2 [YMR210W] | -
Iron sulfur cluster assembly protein 2, mitochondrial (Iron sulfur cluster scaffold protein 2) | S-sulfanyl-[L-cysteine desulfurase] + [disordered-form [Fe-S] cluster scaffold protein] -> S-sulfanyl-[cysteine desulfurase]-[disordered-form scaffold protein] complex | mitochondrion | - | ISU1 [YPL135W] | -
[1,4-(N-Acetyl-beta-D-glucosaminyl)]n glycanohydrolase | chitin + H2O <-> N-Acetyl-D-glucosamine | cytoplasm | 3.2.1.14 | CTS2 [YDR371W] or CTS1 [YLR286C] | -
[protein]-3-O-(N-acetyl-D-glucosaminyl)-L-serine N-acetylglucosaminyl hydrolase | H2O + [Protein]-3-O-(N-acetyl-D-glucosaminyl)-L-serine <-> N-Acetyl-D-glucosamine + Protein serine | cytoplasm | 3.2.1.169 | yHMPu5000034675_Blastobotrys_mokoenaii@Seq_3416 | -
ATP:N-acetyl-D-glucosamine 6-phosphotransferase | ATP + N-Acetyl-D-glucosamine -> ADP + H+ + N-acetyl-D-glucosamine 6-phosphate | cytoplasm | 2.7.1.59 | - | -
UDP-N-acetyl-D-glucosamine:protein-O-beta-N-acetyl-D-glucosaminyl transferase | UDP-N-acetyl-alpha-D-glucosamine + Protein serine <-> H+ + UDP + [Protein]-3-O-(N-acetyl-D-glucosaminyl)-L-serine | cytoplasm | 2.4.1.255 | Nadsonia_fulvescens_var_elongata@Seq_1278 | -
Polyphosphate phosphohydrolase | H2O + polyphosphate <-> H+ + 2 phosphate | cytoplasm | 3.6.1.10, 3.6.1.-, 3.6.1.11 | PPX1 [YHR201C] or PPN1 [YDR452W] | -
Iron-sulfur clusters transporter ATM1, mitochondrial | ATP [mitochondrion] + H2O [mitochondrion] + porphyrin [mitochondrion] <-> ADP [mitochondrion] + H+ [mitochondrion] + phosphate [mitochondrion] + porphyrin [cytoplasm] | several | - | ATM1 [YMR301C] | -
UDP-N-acetylglucosamine transporter YEA4 | UDP-N-acetyl-alpha-D-glucosamine [endoplasmic reticulum] <-> UDP-N-acetyl-alpha-D-glucosamine [Golgi] | several | - | YEA4 [YEL004W] | -
UDP-N-acetyl-alpha-D-glucosamine transport | UDP-N-acetyl-alpha-D-glucosamine [cytoplasm] <-> UDP-N-acetyl-alpha-D-glucosamine [Golgi] | several | - | - | -
glycerol 2-phosphate(2-) transport | glycerol 2-phosphate(2-) [extracellular] <-> glycerol 2-phosphate(2-) [cytoplasm] | several | - | - | -
Glycerol-2-phosphate phosphohydrolase | H2O + glycerol 2-phosphate(2-) -> glycerol + phosphate | cytoplasm | 3.1.3.19 | - | -
L-Threonine phosphate transport in via proton symport | H+ [extracellular] + O-phospho-L-threonine [extracellular] <-> H+ [cytoplasm] + O-phospho-L-threonine [cytoplasm] | several | - | - | -
acid phosphatase / phosphotransferase | H2O + O-phospho-L-threonine -> L-threonine + phosphate | cytoplasm | 3.1.3.- | - | -
Guanosine transport via proton symport | H+ [extracellular] + guanosine 2'-monophosphate [extracellular] <-> H+ [cytoplasm] + guanosine 2'-monophosphate [cytoplasm] | several | - | - | -
alkaline phosphatase | H2O + guanosine 2'-monophosphate -> guanosine + phosphate | cytoplasm | 3.1.3.- | - | -
Guanosine transport via proton symport(for 3'-GMP) | H+ [extracellular] + 3'-GMP [extracellular] <-> H+ [cytoplasm] + 3'-GMP [cytoplasm] | several | - | - | -
Guanosine 3'-phosphate phosphohydrolase | H2O + 3'-GMP -> guanosine + phosphate | cytoplasm | 3.1.3.6 | - | -
2-Phosphoglycolate transport in/out via proton symport | H+ [extracellular] + 2-phosphoglycolate [extracellular] <-> H+ [cytoplasm] + 2-phosphoglycolate [cytoplasm] | several | - | - | -
2-phosphoglycolate phosphohydrolase | H2O + 2-phosphoglycolate -> phosphate + glycolate | cytoplasm | 3.1.3.18 | - | -
cysteamine S-phosphate transport via proton symport | cysteamine S-phosphate [extracellular] <-> cysteamine S-phosphate [cytoplasm] | several | - | - | -
alkaline phosphatase | H2O + cysteamine S-phosphate -> phosphate + cysteamine | cytoplasm | 3.1.3.- | - | -
Cysteamine:oxygen oxidoreductase | oxygen + cysteamine -> H+ + hypotaurine | cytoplasm | 1.13.11.19 | - | -
hypotaurine:NAD+ oxidoreductase | H2O + NAD + hypotaurine -> H+ + NADH + taurine | cytoplasm | 1.8.1.3 | - | -
taurine transport | taurine [cytoplasm] <-> taurine [extracellular] | several | - | - | -
Cysteamine transport via proton antiport | H+ [extracellular] + cysteamine [extracellular] <-> H+ [cytoplasm] + cysteamine [cytoplasm] | several | - | - | -
Uridine 2'-phosphate transport in via proton symport | H+ [extracellular] + uridine 2'-phosphate [extracellular] <-> H+ [cytoplasm] + uridine 2'-phosphate [cytoplasm] | several | - | - | -
alkaline phosphatase | H2O + uridine 2'-phosphate -> phosphate + uridine | cytoplasm | 3.1.3.- | - | -
3'-UMP transport in via proton symport | H+ [extracellular] + 3'-UMP [extracellular] <-> H+ [cytoplasm] + 3'-UMP [cytoplasm] | several | - | - | -
Uridine 3'-monophosphate phosphohydrolase | H2O + 3'-UMP -> phosphate + uridine | cytoplasm | 3.1.3.6 | - | -
Gly-Met transport via proton symport | H+ [extracellular] + Gly-Met [extracellular] <-> H+ [cytoplasm] + Gly-Met [cytoplasm] | several | - | DAL5 [YJR152W] or PTR2 [YKR093W] | -
Gly-Met transport via proton symport | H+ [cytoplasm] + Gly-Met [cytoplasm] <-> H+ [vacuole] + Gly-Met [vacuole] | several | - | - | -
dipeptidase | H2O + Gly-Met -> L-methionine + L-glycine | vacuole | 3.4.13.18 | - | -
N-phosphocreatine transport | H+ [extracellular] + N-phosphocreatine [extracellular] <-> H+ [cytoplasm] + N-phosphocreatine [cytoplasm] | several | - | - | -
R07420 | N-phosphocreatine -> phosphate + creatinine | cytoplasm | - | - | -
creatinine transport | H+ [extracellular] + creatinine [extracellular] <-> H+ [cytoplasm] + creatinine [cytoplasm] | several | - | - | -
L-arginine phosphate transport in/out via proton symport | H+ [extracellular] + N(omega)-phospho-L-arginine [extracellular] <-> H+ [cytoplasm] + N(omega)-phospho-L-arginine [cytoplasm] | several | - | - | -
Tripolyphosphate transport in via proton symport | H+ [extracellular] + triphosphate [extracellular] <-> H+ [cytoplasm] + triphosphate [cytoplasm] | several | - | - | -
Triphosphate phosphohydrolase | H2O + triphosphate -> diphosphate + phosphate | cytoplasm | 3.6.1.25 | PPX1 [YHR201C] or PPN1 [YDR452W] | -
Cytidine- 2'- Monophosphate transport in via proton symport | H+ [extracellular] + cytidine 2'-phosphate [extracellular] <-> H+ [cytoplasm] + cytidine 2'-phosphate [cytoplasm] | several | - | - | -
alkaline phosphatase | H2O + cytidine 2'-phosphate -> cytidine + phosphate | cytoplasm | 3.1.3.- | - | -
2',3'-Cyclic UMP transport in via proton symport | H+ [extracellular] + 2',3'-cyclic UMP [extracellular] <-> H+ [cytoplasm] + 2',3'-cyclic UMP [cytoplasm] | several | - | - | -
cyclic phosphodiesterase | H2O + 2',3'-cyclic UMP -> H+ + uridine 2'-phosphate | cytoplasm | 3.1.4.37 | - | -
3-Sulfino-L-alanine transport via proton antiport | H+ [extracellular] + 3-sulfino-L-alanine [extracellular] <-> H+ [cytoplasm] + 3-sulfino-L-alanine [cytoplasm] | several | - | - | -
3-Sulfino-L-alanine 4-carboxy-lyase | H2O + 3-sulfino-L-alanine -> L-alanine + sulphite | cytoplasm | 3.13.1.- | - | -
3AMP transport via diffusion (extracellular to periplasm) | 3'-AMP [extracellular] <-> 3'-AMP [cytoplasm] | several | - | - | -
adenosine 3'-phosphate phosphohydrolase | H2O + 3'-AMP -> adenosine + phosphate | cytoplasm | 3.1.3.6 | - | -
Palatinose transport in via proton symport | H+ [extracellular] + 6-O-alpha-D-glucopyranosyl-D-fructofuranose [extracellular] <-> H+ [cytoplasm] + 6-O-alpha-D-glucopyranosyl-D-fructofuranose [cytoplasm] | several | - | - | -
alpha-glucosidase | H2O + 6-O-alpha-D-glucopyranosyl-D-fructofuranose -> D-fructose + D-glucose | cytoplasm | 3.2.1.20 | - | -
Acetylcysteine transport via proton symport | H+ [extracellular] + N-acetyl-L-cysteine [extracellular] <-> H+ [cytoplasm] + N-acetyl-L-cysteine [cytoplasm] | several | - | - | -
etrathionate transport via diffusion | tetrathionate [extracellular] <-> tetrathionate [cytoplasm] | several | - | - | -
thiosulfate:ferricytochrome-c oxidoreductase | 2 ferricytochrome c [mitochondrion] + tetrathionate [cytoplasm] <-> 2 ferrocytochrome c [mitochondrion] + 2 thiosulfate [cytoplasm] | several | 1.8.2.2 | - | -
thiosulfate transport | thiosulfate [extracellular] <-> thiosulfate [cytoplasm] | several | - | - | -
thiosulfate transport | thiosulfate [cytoplasm] <-> thiosulfate [mitochondrion] | several | - | - | -
5-Dehydro-D-gluconate transport via proton symport | H+ [extracellular] + 5-dehydro-D-gluconate [extracellular] <-> H+ [cytoplasm] + 5-dehydro-D-gluconate [cytoplasm] | several | - | - | -
D-Gluconate:NADP+ 5-oxidoreductase | H+ + NADPH + 5-dehydro-D-gluconate -> NADP(+) + D-gluconate | cytoplasm | 1.1.1.-, 1.1.1.69 | - | -
ATP:D-Gluconate 6-phosphotransferase | ATP + D-gluconate -> 6-phospho-D-gluconate + ADP + H+ | cytoplasm | 2.7.1.12 | YDR248C | -
6-Phospho-D-gluconate transport in/out via proton symport | H+ [extracellular] + 6-phospho-D-gluconate [extracellular] <-> 6-phospho-D-gluconate [cytoplasm] + H+ [cytoplasm] | several | - | - | -
ATP:D-Gluconate 6-phosphotransferase | 6-phospho-D-gluconate + ADP + H+ -> ATP + D-gluconate | cytoplasm | 2.7.1.12 | - | -
D-gluconate transport via proton symport, reversible | H+ [cytoplasm] + D-gluconate [cytoplasm] <-> H+ [extracellular] + D-gluconate [extracellular] | several | - | - | -
6-phosphogluconate phosphatase | 6-phospho-D-gluconate -> phosphate + D-gluconate | cytoplasm | 3.1.3.-, 3.1.3.2, 3.1.3.29 | - | -
ala-L-asp-L transport via proton symport | H+ [extracellular] + Ala-Asp [extracellular] <-> H+ [cytoplasm] + Ala-Asp [cytoplasm] | several | - | DAL5 [YJR152W] or PTR2 [YKR093W] | -
ala-L-asp-L transport via proton symport | H+ [cytoplasm] + Ala-Asp [cytoplasm] <-> H+ [vacuole] + Ala-Asp [vacuole] | several | - | - | -